Pentose phosphate pathway in Cytophaga hutchinsonii ATCC 33406
Subsystem of KBase model GCF_000014145.1, a genome-scale metabolic model of Cytophaga hutchinsonii ATCC 33406. It holds 12 reactions and 11 genes.
The model file names no subsystems; reactions are grouped by the subsystem or pathway that their identifiers have in BiGG, VMH, KEGG or MetaCyc, so a group may be only a fragment of its pathway.

1. beta-D-Glucose:NAD+ 1-oxoreductase, EC 1.1.1.118, 1.1.1.47
   NAD + beta-D-Glucose <=> NADH + H+ + Gluconolactone  (cytosol)
   Genes: CHU_RS08090

2. beta-D-Glucose:NADP+ 1-oxoreductase, EC 1.1.1.119, 1.1.1.47
   NADP + beta-D-Glucose <=> NADPH + H+ + Gluconolactone  (cytosol)
   Genes: CHU_RS08090

3. D-Glucono-1,5-lactone lactonohydrolase, EC 3.1.1.17
   H2O + Gluconolactone => H+ + GLCN  (cytosol)
   Genes: CHU_RS17285

4. ATP:D-Gluconate 6-phosphotransferase, EC 2.7.1.12
   ATP + GLCN <=> ADP + H+ + 6-Phospho-D-gluconate  (cytosol)
   Genes: CHU_RS06835

5. 6-Phospho-D-gluconate:NADP+ 2-oxidoreductase (decarboxylating), EC 1.1.1.351, 1.1.1.44
   NADP + 6-Phospho-D-gluconate => NADPH + CO2 + D-Ribulose5-phosphate  (cytosol)
   Genes: CHU_RS06835

6. D-ribose-5-phosphate aldose-ketose-isomerase, EC 5.3.1.6
   ribose-5-phosphate <=> D-Ribulose5-phosphate  (cytosol)
   Genes: CHU_RS17630

7. D-Ribulose-5-phosphate 3-epimerase, EC 5.1.3.1
   D-Ribulose5-phosphate <=> D-Xylulose5-phosphate  (cytosol)
   Genes: CHU_RS07810

8. Sedoheptulose-7-phosphate:D-glyceraldehyde-3-phosphate glycolaldehyde transferase, EC 2.2.1.1
   Glyceraldehyde3-phosphate + Sedoheptulose7-phosphate <=> ribose-5-phosphate + D-Xylulose5-phosphate  (cytosol)
   Genes: CHU_RS09255 or CHU_RS09250

9. ATP:D-ribose 5-phosphotransferase, EC 2.7.1.15
   ATP + D-Ribose <=> ADP + H+ + ribose-5-phosphate  (cytosol)
   Genes: CHU_RS01440

10. ATP:D-ribose-5-phosphate diphosphotransferase, EC 2.7.6.1
   ATP + ribose-5-phosphate <=> AMP + H+ + PRPP  (cytosol)
   Genes: CHU_RS11780 and CHU_RS12780

11. sedoheptulose-7-phosphate:D-glyceraldehyde-3-phosphate glyceronetransferase, EC 2.2.1.2
   Glyceraldehyde3-phosphate + Sedoheptulose7-phosphate <=> D-fructose-6-phosphate + D-Erythrose4-phosphate  (cytosol)
   Genes: CHU_RS12310

12. Deoxyribokinase, EC 2.7.1.15
   ADP + H+ + deoxyribose-5-phosphate <=> ATP + Thyminose  (cytosol)
   Genes: CHU_RS01440

Genes: CHU_RS08090, CHU_RS17630, CHU_RS01440, CHU_RS07810, CHU_RS12310, CHU_RS11780, CHU_RS12780, CHU_RS06835, CHU_RS09255, CHU_RS09250, CHU_RS17285